One subsystem of Lactobacillus reuteri DSM 20016 (Tjmoutinho/Lactobacillus), a genome-scale metabolic model of Limosilactobacillus reuteri subsp. reuteri JCM 1112 = DSM 20016: 12 reactions and 14 genes.
The model file names no subsystems; reactions are grouped by the subsystem or pathway that their identifiers have in BiGG, VMH, KEGG or MetaCyc, so a group may be only a fragment of its pathway.

1. ATP:L-aspartate 4-phosphotransferase, EC 2.7.2.4
   ATP + L-Aspartate ⇌ ADP + 4-Phospho-L-aspartate  (cytosol)
   Genes: 557436_._17_._peg_._683

2. L-Aspartate-4-semialdehyde:NADP+ oxidoreductase (phosphorylating), EC 1.2.1.11
   NADPH + H+ + 4-Phospho-L-aspartate → NADP + Phosphate + L-Aspartate4-semialdehyde  (cytosol)
   Genes: 557436_._17_._peg_._690 or 557436_._17_._peg_._690

3. ATP:(R)-glycerate 3-phosphotransferase, EC 2.7.1.31
   ATP + Glycerate ⇌ ADP + H+ + 3-Phosphoglycerate  (cytosol)
   Genes: 557436_._17_._peg_._694

4. rxn12191, EC 1.1.1.-, 1.1.1.1
   NADP + Choline ⇌ NADPH + H+ + Betaine aldehyde  (cytosol)
   Genes: 557436_._17_._peg_._127 or 557436_._17_._peg_._1348 or 557436_._17_._peg_._1625 or 557436_._17_._peg_._1890

5. choline dehydrogenase, EC 1.1.1.1
   NAD + Choline ⇌ NADH + H+ + Betaine aldehyde  (cytosol)
   Genes: 557436_._17_._peg_._127 or 557436_._17_._peg_._1348 or 557436_._17_._peg_._1625 or 557436_._17_._peg_._1890

6. L-cystathionine cysteine-lyase (deaminating; 2-oxobutanoate-forming), EC 4.4.1.1
   H2O + Cystathionine → NH3 + L-Cysteine + 2-Oxobutyrate  (cytosol)
   Genes: 557436_._17_._peg_._1920

7. L-serine hydro-lyase (adding hydrogen sulfide, L-cysteine-forming), EC 4.2.1.22
   L-Serine + H+ + H2S ⇌ H2O + L-Cysteine  (cytosol)
   Genes: 557436_._17_._peg_._1329

8. L-threonine acetaldehyde-lyase (glycine-forming), EC 4.1.2.5
   Glycine + Acetaldehyde → L-Threonine  (cytosol)

9. L-serine ammonia-lyase, EC 4.2.1.13, 4.3.1.17, 4.3.1.19
   L-Serine → NH3 + Pyruvate  (cytosol)
   Genes: 557436_._17_._peg_._1202 and 557436_._17_._peg_._1203

10. 5,10-Methylenetetrahydrofolate:glycine hydroxymethyltransferase, EC 2.1.2.1
   H2O + Glycine + 5-10-Methylenetetrahydrofolate ⇌ L-Serine + Tetrahydrofolate  (cytosol)
   Genes: 557436_._17_._peg_._853

11. L-serine hydro-lyase [adding 1-C-(indol-3-yl)glycerol 3-phosphate; L-tryptophan and glyceraldehyde-3-phosphate-forming], EC 4.2.1.20
   L-Serine + Indoleglycerol phosphate → H2O + L-Tryptophan + Glyceraldehyde3-phosphate  (cytosol)
   Genes: 557436_._17_._peg_._623

12. S-aminomethyldihydrolipoylprotein:(6S)-tetrahydrofolate aminomethyltransferase (ammonia-forming), EC 2.1.2.10
   Tetrahydrofolate + S-Aminomethyldihydrolipoylprotein → NH3 + 5-10-Methylenetetrahydrofolate + Dihydrolipolprotein  (cytosol)
   Genes: 557436_._17_._peg_._318

Genes: 557436_._17_._peg_._1202, 557436_._17_._peg_._1203, 557436_._17_._peg_._683, 557436_._17_._peg_._694, 557436_._17_._peg_._853, 557436_._17_._peg_._690, 557436_._17_._peg_._127, 557436_._17_._peg_._1348, 557436_._17_._peg_._1625, 557436_._17_._peg_._1890, 557436_._17_._peg_._1329, 557436_._17_._peg_._318, 557436_._17_._peg_._1920, 557436_._17_._peg_._623

Subsystem: Glycine, serine and threonine metabolism